AGORA2 Streptococcus pneumoniae 670 6B: Nucleotide salvage pathway
Organism: Streptococcus pneumoniae 670 6B
4 reactions and 4 genes.

- Adenine + 5-Phospho-alpha-D-ribose 1-diphosphate => AMP + Diphosphate in the cytosol. Adenine Phosphoribosyltransferase (EC 2.4.2.7, 2.4.2.8), encoded by SP670_RS08235.
- Guanine + 5-Phospho-alpha-D-ribose 1-diphosphate => GMP + Diphosphate in the cytosol. Guanine Phosphoribosyltransferase (EC 2.4.2.22, 2.4.2.7, 2.4.2.8), encoded by SP670_RS00155.
- Hypoxanthine + 5-Phospho-alpha-D-ribose 1-diphosphate => IMP + Diphosphate in the cytosol. Hypoxanthine Phosphoribosyltransferase (Hypoxanthine) (EC 2.4.2.8), encoded by SP670_RS00155.
- 5-Phospho-alpha-D-ribose 1-diphosphate + uracil => Diphosphate + UMP in the cytosol. uracil phosphoribosyltransferase (EC 2.4.2.9), encoded by SP670_RS04930 and (SP670_RS04930 or SP670_RS07820).